A KEGG organism pathway
Organism: Brevibacillus parabrevis (Prokaryotes > Bacteria > Bacilli > Brevibacillus)
Projected from a reference pathway through KEGG orthologs, so not all of it need apply to this organism.

## Reaction sequence 1
1) Pyruvate => (S)-2-Acetolactate. (S)-2-Acetolactate + CO2 <=> 2 Pyruvate (R00226, EC 2.2.1.6). Catalysed by acetolactate synthase I/II/III large subunit: ilvB (PSE45_08055); acetolactate synthase I/III small subunit: ilvN (PSE45_08060).
2) (S)-2-Acetolactate <=> 3-Hydroxy-3-methyl-2-oxobutanoic acid (R05071, EC 1.1.1.86). Catalysed by ketol-acid reductoisomerase: ilvC (PSE45_08065).
3) 3-Hydroxy-3-methyl-2-oxobutanoic acid => (R)-2,3-Dihydroxy-3-methylbutanoate. (R)-2,3-Dihydroxy-3-methylbutanoate + NADP+ <=> 3-Hydroxy-3-methyl-2-oxobutanoic acid + NADPH + H+ (R04440, EC 1.1.1.86). Catalysed by ketol-acid reductoisomerase: ilvC.
- Alternative to steps 2-3: (S)-2-Acetolactate => (R)-2,3-Dihydroxy-3-methylbutanoate. (R)-2,3-Dihydroxy-3-methylbutanoate + NADP+ <=> (S)-2-Acetolactate + NADPH + H+ (R04439, EC 1.1.1.86). Catalysed by ketol-acid reductoisomerase: ilvC.
4) (R)-2,3-Dihydroxy-3-methylbutanoate => 3-Methyl-2-oxobutanoic acid. (R)-2,3-Dihydroxy-3-methylbutanoate <=> 3-Methyl-2-oxobutanoic acid + H2O (R04441, EC 4.2.1.9). Catalysed by dihydroxy-acid dehydratase: ilvD (PSE45_20060).
5) 3-Methyl-2-oxobutanoic acid <=> L-Valine. L-Valine + 2-Oxoglutarate <=> 3-Methyl-2-oxobutanoic acid + L-Glutamate (R01214, EC 2.6.1.42). Catalysed by branched-chain amino acid aminotransferase: PSE45_07895.
6) New starting compound: 2-Oxobutanoate => (S)-2-Aceto-2-hydroxybutanoate. Pyruvate + 2-Oxobutanoate <=> (S)-2-Aceto-2-hydroxybutanoate + CO2 (R08648, EC 2.2.1.6). Catalysed by acetolactate synthase I/II/III large subunit: ilvB; acetolactate synthase I/III small subunit: ilvN.
7) (S)-2-Aceto-2-hydroxybutanoate <=> (R)-3-Hydroxy-3-methyl-2-oxopentanoate (R05069, EC 1.1.1.86). Catalysed by ketol-acid reductoisomerase: ilvC.
8) (R)-3-Hydroxy-3-methyl-2-oxopentanoate => (R)-2,3-Dihydroxy-3-methylpentanoate. (R)-2,3-Dihydroxy-3-methylpentanoate + NADP+ <=> (R)-3-Hydroxy-3-methyl-2-oxopentanoate + NADPH + H+ (R05068, EC 1.1.1.86). Catalysed by ketol-acid reductoisomerase: ilvC.
9) (R)-2,3-Dihydroxy-3-methylpentanoate => (S)-3-Methyl-2-oxopentanoic acid. (R)-2,3-Dihydroxy-3-methylpentanoate <=> (S)-3-Methyl-2-oxopentanoic acid + H2O (R05070, EC 4.2.1.9). Catalysed by dihydroxy-acid dehydratase: ilvD.
10) (S)-3-Methyl-2-oxopentanoic acid <=> L-Isoleucine. L-Isoleucine + 2-Oxoglutarate <=> (S)-3-Methyl-2-oxopentanoic acid + L-Glutamate (R02199, EC 2.6.1.42). Catalysed by branched-chain amino acid aminotransferase: PSE45_07895.

## Reaction sequence 2 (genes listed for only part of it)
1) L-Aspartate => 4-Phospho-L-aspartate. ATP + L-Aspartate <=> ADP + 4-Phospho-L-aspartate (R00480, EC 2.7.2.4). Catalysed by aspartate kinase: PSE45_08405, dapG (PSE45_16130), PSE45_23030.
2) 4-Phospho-L-aspartate => L-Aspartate 4-semialdehyde. L-Aspartate 4-semialdehyde + Orthophosphate + NADP+ <=> 4-Phospho-L-aspartate + NADPH + H+ (R02291, EC 1.2.1.11). Catalysed by aspartate-semialdehyde dehydrogenase: PSE45_16135.
3) L-Aspartate 4-semialdehyde => L-Homoserine. L-Homoserine + NAD+ <=> L-Aspartate 4-semialdehyde + NADH + H+ (R01773, EC 1.1.1.3). Catalysed by homoserine dehydrogenase: PSE45_09270, PSE45_14170, PSE45_17340. Alternatively: L-Homoserine + NADP+ <=> L-Aspartate 4-semialdehyde + NADPH + H+ (R01775, EC 1.1.1.3). Catalysed by homoserine dehydrogenase: PSE45_09270, PSE45_14170, PSE45_17340.
4) L-Homoserine => O-Succinyl-L-homoserine. Succinyl-CoA + L-Homoserine <=> CoA + O-Succinyl-L-homoserine (R01777, EC 2.3.1.46). Catalysed by homoserine O-succinyltransferase/O-acetyltransferase: metA (PSE45_04430).
5) O-Succinyl-L-homoserine => L-Cystathionine. O-Succinyl-L-homoserine + L-Cysteine <=> L-Cystathionine + Succinate (R03260, EC 2.5.1.48). Catalysed by cystathionine gamma-synthase: PSE45_17895.
6) From the product of step 3: L-Homoserine => O-Phospho-L-homoserine. ATP + L-Homoserine <=> ADP + O-Phospho-L-homoserine (R01771, EC 2.7.1.39). Catalysed by homoserine kinase: thrB (PSE45_09280).
7) O-Phospho-L-homoserine => L-Cystathionine. Reaction R13363. No gene is listed for this step.
8) L-Cystathionine => L-Homocysteine. L-Cystathionine + H2O <=> L-Homocysteine + Ammonia + Pyruvate (R01286, EC 4.4.1.13). Catalysed by cysteine-S-conjugate beta-lyase: PSE45_17890; cysteine-S-conjugate beta-lyase: PSE45_11100.
9) L-Homocysteine => L-Methionine. 5-Methyltetrahydrofolate + L-Homocysteine <=> Tetrahydrofolate + L-Methionine (R00946, EC 2.1.1.13). Catalysed by 5-methyltetrahydrofolate--homocysteine methyltransferase: metH (PSE45_10870); methionine synthase / methylenetetrahydrofolate reductase (NADH): PSE45_10875. Alternatively: 5-Methyltetrahydropteroyltri-L-glutamate + L-Homocysteine <=> Tetrahydropteroyltri-L-glutamate + L-Methionine (R04405, EC 2.1.1.14). Catalysed by 5-methyltetrahydropteroyltriglutamate--homocysteine methyltransferase: metE (PSE45_13715).

## Reaction sequence 3
1) L-Aspartate => 4-Phospho-L-aspartate. Reaction R00480 (PSE45_08405, dapG, PSE45_23030), as in step 1 of reaction sequence 2.
2) 4-Phospho-L-aspartate => L-Aspartate 4-semialdehyde. Reaction R02291 (PSE45_16135), as in step 2 of reaction sequence 2.
3) L-Aspartate 4-semialdehyde => (2S,4S)-4-Hydroxy-2,3,4,5-tetrahydrodipicolinate. L-Aspartate 4-semialdehyde + Pyruvate <=> (2S,4S)-4-Hydroxy-2,3,4,5-tetrahydrodipicolinate + H2O (R10147, EC 4.3.3.7). Catalysed by 4-hydroxy-tetrahydrodipicolinate synthase: dapA (PSE45_16125).
4) (2S,4S)-4-Hydroxy-2,3,4,5-tetrahydrodipicolinate => 2,3,4,5-Tetrahydrodipicolinate. 2,3,4,5-Tetrahydrodipicolinate + NAD+ + H2O <=> (2S,4S)-4-Hydroxy-2,3,4,5-tetrahydrodipicolinate + NADH + H+ (R04198, EC 1.17.1.8). Catalysed by 4-hydroxy-tetrahydrodipicolinate reductase: dapB (PSE45_12375). Alternatively: 2,3,4,5-Tetrahydrodipicolinate + NADP+ + H2O <=> (2S,4S)-4-Hydroxy-2,3,4,5-tetrahydrodipicolinate + NADPH + H+ (R04199, EC 1.17.1.8). Catalysed by 4-hydroxy-tetrahydrodipicolinate reductase: dapB.
5) 2,3,4,5-Tetrahydrodipicolinate => LL-2,6-Diaminoheptanedioate. LL-2,6-Diaminoheptanedioate + 2-Oxoglutarate <=> 2,3,4,5-Tetrahydrodipicolinate + L-Glutamate + H2O (R07613, EC 2.6.1.83). Catalysed by LL-diaminopimelate aminotransferase: PSE45_23200.
6) LL-2,6-Diaminoheptanedioate <=> meso-2,6-Diaminoheptanedioate (R02735, EC 5.1.1.7). Catalysed by diaminopimelate epimerase: dapF (PSE45_19305).
7) meso-2,6-Diaminoheptanedioate => L-Lysine. meso-2,6-Diaminoheptanedioate <=> L-Lysine + CO2 (R00451, EC 4.1.1.20). Catalysed by diaminopimelate decarboxylase: lysA (PSE45_11890), PSE45_19865.

## Reaction sequence 4
1) 5-Phospho-alpha-D-ribose 1-diphosphate => 1-(5-Phospho-D-ribosyl)-ATP. 1-(5-Phospho-D-ribosyl)-ATP + Diphosphate <=> ATP + 5-Phospho-alpha-D-ribose 1-diphosphate (R01071, EC 2.4.2.17). Catalysed by ATP phosphoribosyltransferase: hisG (PSE45_25275); ATP phosphoribosyltransferase regulatory subunit: PSE45_25280.
2) 1-(5-Phospho-D-ribosyl)-ATP => Phosphoribosyl-AMP. 1-(5-Phospho-D-ribosyl)-ATP + H2O <=> Phosphoribosyl-AMP + Diphosphate (R04035, EC 3.6.1.31). Catalysed by phosphoribosyl-AMP cyclohydrolase / phosphoribosyl-ATP pyrophosphohydrolase: hisIE (PSE45_25245).
3) Phosphoribosyl-AMP => 5-(5-Phospho-D-ribosylaminoformimino)-1-(5-phosphoribosyl)-imidazole-4-carboxamide. Phosphoribosyl-AMP + H2O <=> 5-(5-Phospho-D-ribosylaminoformimino)-1-(5-phosphoribosyl)-imidazole-4-carboxamide (R04037, EC 3.5.4.19). Catalysed by phosphoribosyl-AMP cyclohydrolase / phosphoribosyl-ATP pyrophosphohydrolase: hisIE.
4) 5-(5-Phospho-D-ribosylaminoformimino)-1-(5-phosphoribosyl)-imidazole-4-carboxamide <=> N-(5'-Phospho-D-1'-ribulosylformimino)-5-amino-1-(5''-phospho-D-ribosyl)-4-imidazolecarboxamide (R04640, EC 5.3.1.16). Catalysed by phosphoribosylformimino-5-aminoimidazole carboxamide ribotide isomerase: hisA (PSE45_25255).
5) N-(5'-Phospho-D-1'-ribulosylformimino)-5-amino-1-(5''-phospho-D-ribosyl)-4-imidazolecarboxamide => D-erythro-1-(Imidazol-4-yl)glycerol 3-phosphate. N-(5'-Phospho-D-1'-ribulosylformimino)-5-amino-1-(5''-phospho-D-ribosyl)-4-imidazolecarboxamide + L-Glutamine <=> D-erythro-1-(Imidazol-4-yl)glycerol 3-phosphate + 1-(5'-Phosphoribosyl)-5-amino-4-imidazolecarboxamide + L-Glutamate (R04558, EC 4.3.2.10). Catalysed by imidazole glycerol-phosphate synthase subunit HisF: hisF (PSE45_25250); imidazole glycerol-phosphate synthase subunit HisH: hisH (PSE45_25260).
6) D-erythro-1-(Imidazol-4-yl)glycerol 3-phosphate => 3-(Imidazol-4-yl)-2-oxopropyl phosphate. D-erythro-1-(Imidazol-4-yl)glycerol 3-phosphate <=> 3-(Imidazol-4-yl)-2-oxopropyl phosphate + H2O (R03457, EC 4.2.1.19). Catalysed by imidazoleglycerol-phosphate dehydratase: hisB (PSE45_25265).
7) 3-(Imidazol-4-yl)-2-oxopropyl phosphate => L-Histidinol phosphate. L-Histidinol phosphate + 2-Oxoglutarate <=> 3-(Imidazol-4-yl)-2-oxopropyl phosphate + L-Glutamate (R03243, EC 2.6.1.9). Catalysed by histidinol-phosphate aminotransferase: hisC (PSE45_12290).
8) L-Histidinol phosphate => L-Histidinol. L-Histidinol phosphate + H2O <=> L-Histidinol + Orthophosphate (R03013, EC 3.1.3.15). Catalysed by histidinol-phosphatase (PHP family): PSE45_00305, PSE45_20505, PSE45_21775.
9) L-Histidinol => L-Histidinal. L-Histidinol + NAD+ <=> L-Histidinal + NADH + H+ (R03012, EC 1.1.1.23). Catalysed by histidinol dehydrogenase: hisD (PSE45_25270).
10) L-Histidinal => L-Histidine. L-Histidinal + H2O + NAD+ <=> L-Histidine + NADH + H+ (R01163, EC 1.1.1.23). Catalysed by histidinol dehydrogenase: hisD.

## Reaction sequence 5
1) Phosphoenolpyruvate + D-Erythrose 4-phosphate => 2-Dehydro-3-deoxy-D-arabino-heptonate 7-phosphate. Phosphoenolpyruvate + D-Erythrose 4-phosphate + H2O <=> 2-Dehydro-3-deoxy-D-arabino-heptonate 7-phosphate + Orthophosphate (R01826, EC 2.5.1.54). Catalysed by 3-deoxy-7-phosphoheptulonate synthase / chorismate mutase: PSE45_19545.
2) 2-Dehydro-3-deoxy-D-arabino-heptonate 7-phosphate => 3-Dehydroquinate. 2-Dehydro-3-deoxy-D-arabino-heptonate 7-phosphate <=> 3-Dehydroquinate + Orthophosphate (R03083, EC 4.2.3.4). Catalysed by 3-dehydroquinate synthase: aroB (PSE45_12250).
3) 3-Dehydroquinate => 3-Dehydroshikimate. 3-Dehydroquinate <=> 3-Dehydroshikimate + H2O (R03084, EC 4.2.1.10). Catalysed by 3-dehydroquinate dehydratase II: aroQ (PSE45_11450), PSE45_14655.
4) 3-Dehydroshikimate => Shikimate. Shikimate + NADP+ <=> 3-Dehydroshikimate + NADPH + H+ (R02413, EC 1.1.1.25). Catalysed by shikimate dehydrogenase: PSE45_09830.
5) Shikimate => Shikimate 3-phosphate. ATP + Shikimate <=> ADP + Shikimate 3-phosphate (R02412, EC 2.7.1.71). Catalysed by shikimate kinase: PSE45_11345.
6) Shikimate 3-phosphate => 5-O-(1-Carboxyvinyl)-3-phosphoshikimate. Phosphoenolpyruvate + Shikimate 3-phosphate <=> Orthophosphate + 5-O-(1-Carboxyvinyl)-3-phosphoshikimate (R03460, EC 2.5.1.19). Catalysed by 3-phosphoshikimate 1-carboxyvinyltransferase: aroA (PSE45_12300).
7) 5-O-(1-Carboxyvinyl)-3-phosphoshikimate => Chorismate. 5-O-(1-Carboxyvinyl)-3-phosphoshikimate <=> Chorismate + Orthophosphate (R01714, EC 4.2.3.5). Catalysed by chorismate synthase: aroC (PSE45_12245).

## Reaction sequence 6
1) Glycerone phosphate <=> D-Glyceraldehyde 3-phosphate. D-Glyceraldehyde 3-phosphate <=> Glycerone phosphate (R01015, EC 5.3.1.1). Catalysed by triosephosphate isomerase (TIM): tpiA (PSE45_25025).
2) D-Glyceraldehyde 3-phosphate <=> 3-Phospho-D-glyceroyl phosphate. D-Glyceraldehyde 3-phosphate + Orthophosphate + NAD+ <=> 3-Phospho-D-glyceroyl phosphate + NADH + H+ (R01061, EC 1.2.1.12, 1.2.1.59). Catalysed by glyceraldehyde 3-phosphate dehydrogenase (phosphorylating): gap (PSE45_25035); glyceraldehyde-3-phosphate dehydrogenase (NAD(P)+) (phosphorylating): PSE45_06905. Alternatively: D-Glyceraldehyde 3-phosphate + Orthophosphate + NADP+ <=> 3-Phospho-D-glyceroyl phosphate + NADPH + H+ (R01063, EC 1.2.1.59). Catalysed by glyceraldehyde-3-phosphate dehydrogenase (NAD(P)+) (phosphorylating): PSE45_06905.
3) 3-Phospho-D-glyceroyl phosphate <=> 3-Phospho-D-glycerate. ATP + 3-Phospho-D-glycerate <=> ADP + 3-Phospho-D-glyceroyl phosphate (R01512, EC 2.7.2.3). Catalysed by phosphoglycerate kinase: PSE45_25030.
4) 3-Phospho-D-glycerate <=> 2-Phospho-D-glycerate. 2-Phospho-D-glycerate <=> 3-Phospho-D-glycerate (R01518, EC 5.4.2.11, 5.4.2.12). Catalysed by 2,3-bisphosphoglycerate-dependent phosphoglycerate mutase: PSE45_25385; 2,3-bisphosphoglycerate-independent phosphoglycerate mutase: gpmI (PSE45_25020).
5) 2-Phospho-D-glycerate <=> Phosphoenolpyruvate. 2-Phospho-D-glycerate <=> Phosphoenolpyruvate + H2O (R00658, EC 4.2.1.11). Catalysed by enolase 1/2/3: eno (PSE45_25015).
6) Phosphoenolpyruvate => Pyruvate. ATP + Pyruvate <=> ADP + Phosphoenolpyruvate (R00200, EC 2.7.1.40). Catalysed by pyruvate kinase: pyk (PSE45_06770).

## Reaction sequence 7
1) L-Glutamate => N-Acetyl-L-glutamate. Acetyl-CoA + L-Glutamate <=> CoA + N-Acetyl-L-glutamate (R00259, EC 2.3.1.1). Catalysed by amino-acid N-acetyltransferase: PSE45_20440.
2) N-Acetyl-L-glutamate => N-Acetyl-L-glutamate 5-phosphate. ATP + N-Acetyl-L-glutamate <=> ADP + N-Acetyl-L-glutamate 5-phosphate (R02649, EC 2.7.2.8). Catalysed by acetylglutamate kinase: argB (PSE45_25410).
3) N-Acetyl-L-glutamate 5-phosphate => N-Acetyl-L-glutamate 5-semialdehyde. N-Acetyl-L-glutamate 5-semialdehyde + Orthophosphate + NADP+ <=> N-Acetyl-L-glutamate 5-phosphate + NADPH + H+ (R03443, EC 1.2.1.38). Catalysed by N-acetyl-gamma-glutamyl-phosphate reductase: argC (PSE45_25415).
4) N-Acetyl-L-glutamate 5-semialdehyde => N-Acetylornithine. N-Acetylornithine + 2-Oxoglutarate <=> N-Acetyl-L-glutamate 5-semialdehyde + L-Glutamate (R02283, EC 2.6.1.11). Catalysed by acetylornithine/N-succinyldiaminopimelate aminotransferase: PSE45_18030, PSE45_25405.
5) N-Acetylornithine => L-Ornithine. N-Acetylornithine + H2O <=> Acetate + L-Ornithine (R00669, EC 3.5.1.16). Catalysed by acetylornithine deacetylase: PSE45_10330, PSE45_19845.

## Reaction sequence 8
1) D-Fructose 6-phosphate + D-Glyceraldehyde 3-phosphate <=> D-Erythrose 4-phosphate + D-Xylulose 5-phosphate (R01067, EC 2.2.1.1). Catalysed by transketolase: tkt (PSE45_20170).
2) D-Erythrose 4-phosphate + D-Fructose 6-phosphate <=> Sedoheptulose 7-phosphate + D-Glyceraldehyde 3-phosphate. Sedoheptulose 7-phosphate + D-Glyceraldehyde 3-phosphate <=> D-Erythrose 4-phosphate + D-Fructose 6-phosphate (R08575, EC 2.2.1.2). Catalysed by transaldolase: fsa (PSE45_26095).
3) Sedoheptulose 7-phosphate + D-Glyceraldehyde 3-phosphate <=> D-Ribose 5-phosphate + D-Xylulose 5-phosphate (R01641, EC 2.2.1.1). Catalysed by transketolase: tkt.
4) D-Xylulose 5-phosphate <=> D-Ribulose 5-phosphate. D-Ribulose 5-phosphate <=> D-Xylulose 5-phosphate (R01529, EC 5.1.3.1). Catalysed by ribulose-phosphate 3-epimerase: rpe (PSE45_17165).
5) D-Ribulose 5-phosphate <=> D-Ribose 5-phosphate. D-Ribose 5-phosphate <=> D-Ribulose 5-phosphate (R01056, EC 5.3.1.6). Catalysed by ribose 5-phosphate isomerase B: rpiB (PSE45_26010).

## Reaction sequence 9
1) Oxaloacetate + Acetyl-CoA => Citrate. Citrate + CoA <=> Acetyl-CoA + H2O + Oxaloacetate (R00351, EC 2.3.3.1, 2.3.3.5). Catalysed by citrate synthase: PSE45_02580, citZ (PSE45_06805), mmgD (PSE45_27430).
2) Citrate => Isocitrate. Citrate <=> cis-Aconitate + H2O (R01325, EC 4.2.1.3). Catalysed by aconitate hydratase: acnA (PSE45_19720). Then: Isocitrate <=> cis-Aconitate + H2O (R01900, EC 4.2.1.3). Catalysed by aconitate hydratase: acnA. Alternatively: Citrate <=> Isocitrate (R01324, EC 4.2.1.3). Catalysed by aconitate hydratase: acnA.
3) Isocitrate => 2-Oxoglutarate. Isocitrate + NADP+ <=> Oxalosuccinate + NADPH + H+ (R01899, EC 1.1.1.42). Catalysed by isocitrate dehydrogenase: icd (PSE45_06810). Then: Oxalosuccinate <=> 2-Oxoglutarate + CO2 (R00268, EC 1.1.1.42). Catalysed by isocitrate dehydrogenase: icd. Alternatively: Isocitrate + NADP+ <=> 2-Oxoglutarate + CO2 + NADPH + H+ (R00267, EC 1.1.1.42). Catalysed by isocitrate dehydrogenase: icd.

## Reaction sequence 10
1) L-Glutamate => L-Glutamyl 5-phosphate. ATP + L-Glutamate <=> ADP + L-Glutamyl 5-phosphate (R00239, EC 2.7.2.11). Catalysed by glutamate 5-kinase: proB (PSE45_23385).
2) L-Glutamyl 5-phosphate => L-Glutamate 5-semialdehyde. L-Glutamate 5-semialdehyde + Orthophosphate + NADP+ <=> L-Glutamyl 5-phosphate + NADPH + H+ (R03313, EC 1.2.1.41). Catalysed by glutamate-5-semialdehyde dehydrogenase: PSE45_23390.
3) L-Glutamate 5-semialdehyde => (S)-1-Pyrroline-5-carboxylate. L-Glutamate 5-semialdehyde <=> (S)-1-Pyrroline-5-carboxylate + H2O (R03314). Non-enzymatic.
4) (S)-1-Pyrroline-5-carboxylate => L-Proline. L-Proline + NADP+ <=> (S)-1-Pyrroline-5-carboxylate + NADPH + H+ (R01251, EC 1.5.1.2). Catalysed by pyrroline-5-carboxylate reductase: PSE45_05190, proC (PSE45_23395).

## Reaction sequence 11
1) Carbamoyl phosphate + L-Ornithine => L-Citrulline. Carbamoyl phosphate + L-Ornithine <=> Orthophosphate + L-Citrulline (R01398, EC 2.1.3.3). Catalysed by ornithine carbamoyltransferase: argF (PSE45_25390).
2) L-Citrulline + L-Aspartate => N-(L-Arginino)succinate. ATP + L-Citrulline + L-Aspartate <=> AMP + Diphosphate + N-(L-Arginino)succinate (R01954, EC 6.3.4.5). Catalysed by argininosuccinate synthase: PSE45_25380.
3) N-(L-Arginino)succinate => L-Arginine + Fumarate. N-(L-Arginino)succinate <=> Fumarate + L-Arginine (R01086, EC 4.3.2.1). Catalysed by argininosuccinate lyase: argH (PSE45_21205), argH (PSE45_24775), argH (PSE45_25375).

## Reaction sequence 12
1) L-Serine => O-Acetyl-L-serine. L-Serine + Acetyl-CoA <=> O-Acetyl-L-serine + CoA (R00586, EC 2.3.1.30). Catalysed by serine O-acetyltransferase: cysE (PSE45_01285).
2) O-Acetyl-L-serine + Hydrogen sulfide => L-Cysteine. O-Acetyl-L-serine + Hydrogen sulfide <=> L-Cysteine + Acetate (R00897, EC 2.5.1.47). Catalysed by cysteine synthase: cysK (PSE45_01120), cysK (PSE45_08545).

## Reaction sequence 13 (genes listed for only part of it)
1) L-Aspartate => 4-Phospho-L-aspartate. Reaction R00480 (PSE45_08405, dapG, PSE45_23030), as in step 1 of reaction sequence 2.
2) 4-Phospho-L-aspartate => L-Aspartate 4-semialdehyde. Reaction R02291 (PSE45_16135), as in step 2 of reaction sequence 2.
3) L-Aspartate 4-semialdehyde => (2S,4S)-4-Hydroxy-2,3,4,5-tetrahydrodipicolinate. Reaction R10147 (dapA), as in step 3 of reaction sequence 3.
4) (2S,4S)-4-Hydroxy-2,3,4,5-tetrahydrodipicolinate => 2,3,4,5-Tetrahydrodipicolinate. Reaction R04198 (dapB), as in step 4 of reaction sequence 3. Alternatively: Reaction R04199 (dapB), as in step 4 of reaction sequence 3.
5) 2,3,4,5-Tetrahydrodipicolinate => N-Acetyl-L-2-amino-6-oxopimelate. 2,3,4,5-Tetrahydrodipicolinate + Acetyl-CoA + H2O <=> N-Acetyl-L-2-amino-6-oxopimelate + CoA (R04364, EC 2.3.1.89). Catalysed by tetrahydrodipicolinate N-acetyltransferase: dapD (PSE45_18035).
6) N-Acetyl-L-2-amino-6-oxopimelate => N6-Acetyl-LL-2,6-diaminoheptanedioate. Reaction R04467. No gene is listed for this step.
7) N6-Acetyl-LL-2,6-diaminoheptanedioate => LL-2,6-Diaminoheptanedioate. N6-Acetyl-LL-2,6-diaminoheptanedioate + H2O <=> Acetate + LL-2,6-Diaminoheptanedioate (R02733, EC 3.5.1.47). Catalysed by N-acetyldiaminopimelate deacetylase: PSE45_18025.
8) LL-2,6-Diaminoheptanedioate => meso-2,6-Diaminoheptanedioate. Reaction R02735 (dapF), as in step 6 of reaction sequence 3.
9) meso-2,6-Diaminoheptanedioate => L-Lysine. Reaction R00451 (lysA, PSE45_19865), as in step 7 of reaction sequence 3.

## Reaction sequence 14 (genes listed for only part of it)
1) L-Aspartate => 4-Phospho-L-aspartate. Reaction R00480 (PSE45_08405, dapG, PSE45_23030), as in step 1 of reaction sequence 2.
2) 4-Phospho-L-aspartate => L-Aspartate 4-semialdehyde. Reaction R02291 (PSE45_16135), as in step 2 of reaction sequence 2.
3) L-Aspartate 4-semialdehyde => (2S,4S)-4-Hydroxy-2,3,4,5-tetrahydrodipicolinate. Reaction R10147 (dapA), as in step 3 of reaction sequence 3.
4) (2S,4S)-4-Hydroxy-2,3,4,5-tetrahydrodipicolinate => 2,3,4,5-Tetrahydrodipicolinate. Reaction R04198 (dapB), as in step 4 of reaction sequence 3. Alternatively: Reaction R04199 (dapB), as in step 4 of reaction sequence 3.
5) 2,3,4,5-Tetrahydrodipicolinate => N-Succinyl-2-L-amino-6-oxoheptanedioate. Reaction R04365. No gene is listed for this step.
6) N-Succinyl-2-L-amino-6-oxoheptanedioate => N-Succinyl-LL-2,6-diaminoheptanedioate. N-Succinyl-LL-2,6-diaminoheptanedioate + 2-Oxoglutarate <=> N-Succinyl-2-L-amino-6-oxoheptanedioate + L-Glutamate (R04475, EC 2.6.1.17). Catalysed by acetylornithine/N-succinyldiaminopimelate aminotransferase: PSE45_18030, PSE45_25405.
7) N-Succinyl-LL-2,6-diaminoheptanedioate => LL-2,6-Diaminoheptanedioate. N-Succinyl-LL-2,6-diaminoheptanedioate + H2O <=> Succinate + LL-2,6-Diaminoheptanedioate (R02734, EC 3.5.1.18). Catalysed by succinyl-diaminopimelate desuccinylase: pepV (PSE45_08725), PSE45_12845, pepV (PSE45_20425), PSE45_22340.
8) LL-2,6-Diaminoheptanedioate => meso-2,6-Diaminoheptanedioate. Reaction R02735 (dapF), as in step 6 of reaction sequence 3.
9) meso-2,6-Diaminoheptanedioate => L-Lysine. Reaction R00451 (lysA, PSE45_19865), as in step 7 of reaction sequence 3.

## Reaction sequence 15
1) Chorismate => Anthranilate. Chorismate + Ammonia <=> Anthranilate + Pyruvate + H2O (R00985, EC 4.1.3.27). Catalysed by anthranilate synthase component I: trpE (PSE45_12260). Alternatively: Chorismate + L-Glutamine <=> Anthranilate + Pyruvate + L-Glutamate (R00986, EC 4.1.3.27). Catalysed by anthranilate synthase component I: trpE.
2) Anthranilate => N-(5-Phospho-D-ribosyl)anthranilate. N-(5-Phospho-D-ribosyl)anthranilate + Diphosphate <=> Anthranilate + 5-Phospho-alpha-D-ribose 1-diphosphate (R01073, EC 2.4.2.18). Catalysed by anthranilate phosphoribosyltransferase: trpD (PSE45_12265).
3) N-(5-Phospho-D-ribosyl)anthranilate <=> 1-(2-Carboxyphenylamino)-1-deoxy-D-ribulose 5-phosphate (R03509, EC 5.3.1.24). Catalysed by phosphoribosylanthranilate isomerase: PSE45_12275.
4) 1-(2-Carboxyphenylamino)-1-deoxy-D-ribulose 5-phosphate => Indoleglycerol phosphate. 1-(2-Carboxyphenylamino)-1-deoxy-D-ribulose 5-phosphate <=> Indoleglycerol phosphate + CO2 + H2O (R03508, EC 4.1.1.48). Catalysed by indole-3-glycerol phosphate synthase: trpC (PSE45_12270).
5) Indoleglycerol phosphate => L-Tryptophan. L-Serine + Indoleglycerol phosphate <=> L-Tryptophan + D-Glyceraldehyde 3-phosphate + H2O (R02722, EC 4.2.1.20). Catalysed by tryptophan synthase alpha chain: trpA (PSE45_12285); tryptophan synthase beta chain: trpB (PSE45_12280), trpB (PSE45_18740).

## Reaction sequence 16 (genes listed for only part of it)
1) L-Methionine => S-Adenosyl-L-methionine. Orthophosphate + Diphosphate + S-Adenosyl-L-methionine <=> ATP + L-Methionine + H2O (R00177, EC 2.5.1.6). Catalysed by S-adenosylmethionine synthetase: metK (PSE45_25640).
2) S-Adenosyl-L-methionine => S-Adenosyl-L-homocysteine. Reaction R10404. No gene is listed for this step.
3) S-Adenosyl-L-homocysteine => S-Ribosyl-L-homocysteine. S-Adenosyl-L-homocysteine + H2O <=> S-Ribosyl-L-homocysteine + Adenine (R00194, EC 3.2.2.9). Catalysed by adenosylhomocysteine nucleosidase: PSE45_01220, PSE45_19530.
4) S-Ribosyl-L-homocysteine => L-Homocysteine. Reaction R01291. No gene is listed for this step.
5) L-Homocysteine => L-Cystathionine. O-Acetyl-L-serine + L-Homocysteine <=> L-Cystathionine + Acetate (R10305, EC 2.5.1.134). Catalysed by cystathionine beta-synthase (O-acetyl-L-serine): cysK (PSE45_22785).
6) L-Cystathionine => L-Cysteine. L-Cystathionine + H2O <=> L-Cysteine + Ammonia + 2-Oxobutanoate (R01001, EC 4.4.1.1). Catalysed by cystathionine gamma-lyase / homocysteine desulfhydrase: PSE45_22780.

## Reaction sequence 17
1) Chorismate <=> Prephenate (R01715, EC 5.4.99.5). Catalysed by chorismate mutase: aroH (PSE45_12255); chorismate mutase: PSE45_09265; 3-deoxy-7-phosphoheptulonate synthase / chorismate mutase: PSE45_19545.
2) Prephenate => Phenylpyruvate. Prephenate <=> Phenylpyruvate + H2O + CO2 (R01373, EC 4.2.1.51, 4.2.1.91). Catalysed by cyclohexadienyl dehydratase: PSE45_26740; prephenate dehydratase: pheA (PSE45_09285).
3) Phenylpyruvate => L-Phenylalanine. L-Phenylalanine + 2-Oxoglutarate <=> Phenylpyruvate + L-Glutamate (R00694, EC 2.6.1.9). Catalysed by histidinol-phosphate aminotransferase: hisC.

## Reaction sequence 18
1) Chorismate => Prephenate. Reaction R01715 (aroH, PSE45_09265, PSE45_19545), as in step 1 of reaction sequence 17.
2) Prephenate => 3-(4-Hydroxyphenyl)pyruvate. Prephenate + NAD+ <=> 3-(4-Hydroxyphenyl)pyruvate + CO2 + NADH + H+ (R01728, EC 1.3.1.12). Catalysed by prephenate dehydrogenase: PSE45_12295.
3) 3-(4-Hydroxyphenyl)pyruvate => L-Tyrosine. L-Tyrosine + 2-Oxoglutarate <=> 3-(4-Hydroxyphenyl)pyruvate + L-Glutamate (R00734, EC 2.6.1.9). Catalysed by histidinol-phosphate aminotransferase: hisC.

## Reaction sequence 19 (genes listed for only part of it)
1) Pyruvate => (R)-2-Methylmalate. Reaction R07399. No gene is listed for this step.
2) (R)-2-Methylmalate => 2-Methylmaleate. (R)-2-Methylmalate <=> 2-Methylmaleate + H2O (R03896, EC 4.2.1.35). Catalysed by 3-isopropylmalate/(R)-2-methylmalate dehydratase large subunit: leuC (PSE45_12560); 3-isopropylmalate/(R)-2-methylmalate dehydratase small subunit: leuD (PSE45_12555).
3) 2-Methylmaleate => D-erythro-3-Methylmalate. 2-Methylmaleate + H2O <=> D-erythro-3-Methylmalate (R03898, EC 4.2.1.35). Catalysed by 3-isopropylmalate/(R)-2-methylmalate dehydratase large subunit: leuC; 3-isopropylmalate/(R)-2-methylmalate dehydratase small subunit: leuD.
4) D-erythro-3-Methylmalate => 2-Oxobutanoate. 2-Oxobutanoate + CO2 + NADH + H+ <=> D-erythro-3-Methylmalate + NAD+ (R00994, EC 1.1.1.85). Catalysed by 3-isopropylmalate dehydrogenase: leuB (PSE45_08075).

## Reaction sequence 20 (genes listed for only part of it)
1) 3-Phospho-D-glycerate <=> 3-Phosphonooxypyruvate. 3-Phospho-D-glycerate + NAD+ <=> 3-Phosphonooxypyruvate + NADH + H+ (R01513, EC 1.1.1.95). Catalysed by D-3-phosphoglycerate dehydrogenase / 2-oxoglutarate reductase: PSE45_11240, serA (PSE45_11985).
2) 3-Phosphonooxypyruvate <=> O-Phospho-L-serine. Reaction R04173. No gene is listed for this step.
3) O-Phospho-L-serine => L-Serine. O-Phospho-L-serine + H2O <=> L-Serine + Orthophosphate (R00582, EC 3.1.3.3). Catalysed by phosphoserine phosphatase: PSE45_18505.

## Reaction sequence 21 (genes listed for only part of it)
1) D-Ribulose 5-phosphate + Formaldehyde <=> D-arabino-Hex-3-ulose 6-phosphate. Reaction R05338. No gene is listed for this step.
2) D-arabino-Hex-3-ulose 6-phosphate <=> D-Fructose 6-phosphate. Reaction R05339. No gene is listed for this step.
3) D-Fructose 6-phosphate <=> D-Fructose 1,6-bisphosphate. ATP + D-Fructose 6-phosphate <=> ADP + D-Fructose 1,6-bisphosphate (R00756, EC 2.7.1.11). Catalysed by 6-phosphofructokinase 1: pfkA (PSE45_06765).
4) D-Fructose 1,6-bisphosphate <=> D-Glyceraldehyde 3-phosphate. D-Fructose 1,6-bisphosphate <=> Glycerone phosphate + D-Glyceraldehyde 3-phosphate (R01068, EC 4.1.2.13). Catalysed by fructose-bisphosphate aldolase, class II: fba (PSE45_26100).

## Further reactions
- N-Acetyl-L-citrulline => L-Citrulline. N-Acetyl-L-citrulline + H2O <=> Acetate + L-Citrulline (R09107, EC 3.5.1.16). Catalysed by acetylornithine deacetylase: PSE45_10330, PSE45_19845.
- L-Threonine => 2-Oxobutanoate. L-Threonine <=> 2-Oxobutanoate + Ammonia (R00996, EC 4.3.1.19). Catalysed by threonine dehydratase: ilvA (PSE45_04985).
- L-Arginine => L-Ornithine + Urea. L-Arginine + H2O <=> L-Ornithine + Urea (R00551, EC 3.5.3.1). Catalysed by arginase: rocF (PSE45_01690), PSE45_02365.
- O-Phospho-L-homoserine => L-Threonine. O-Phospho-L-homoserine + H2O <=> L-Threonine + Orthophosphate (R01466, EC 4.2.3.1). Catalysed by threonine synthase: thrC (PSE45_09275).
- L-Arogenate => L-Phenylalanine. L-Arogenate <=> L-Phenylalanine + H2O + CO2 (R00691, EC 4.2.1.51, 4.2.1.91). Catalysed by cyclohexadienyl dehydratase: PSE45_26740; prephenate dehydratase: pheA.
- D-Ribose 5-phosphate => 5-Phospho-alpha-D-ribose 1-diphosphate. ATP + D-Ribose 5-phosphate <=> AMP + 5-Phospho-alpha-D-ribose 1-diphosphate (R01049, EC 2.7.6.1). Catalysed by ribose-phosphate pyrophosphokinase: PSE45_00675.
- Pyruvate => Oxaloacetate. ATP + Pyruvate + HCO3- <=> ADP + Orthophosphate + Oxaloacetate (R00344, EC 6.4.1.1). Catalysed by pyruvate carboxylase: pyc (PSE45_19090).
- 3-Methyl-2-oxobutanoic acid => alpha-Isopropylmalate. alpha-Isopropylmalate + CoA <=> Acetyl-CoA + 3-Methyl-2-oxobutanoic acid + H2O (R01213, EC 2.3.3.13). Catalysed by 2-isopropylmalate synthase: PSE45_07240, PSE45_08070, cimA (PSE45_20485).
- alpha-Isopropylmalate => (2R,3S)-3-Isopropylmalate. (2R,3S)-3-Isopropylmalate <=> alpha-Isopropylmalate (R10170, EC 4.2.1.33). Catalysed by 3-isopropylmalate/(R)-2-methylmalate dehydratase large subunit: leuC; 3-isopropylmalate/(R)-2-methylmalate dehydratase small subunit: leuD.
- (2R,3S)-3-Isopropylmalate => 4-Methyl-2-oxopentanoate. (2R,3S)-3-Isopropylmalate + NAD+ <=> 4-Methyl-2-oxopentanoate + CO2 + NADH + H+ (R10052, EC 1.1.1.85). Catalysed by 3-isopropylmalate dehydrogenase: leuB.
- L-Aspartate => L-Asparagine. ATP + L-Aspartate + L-Glutamine + H2O <=> AMP + Diphosphate + L-Asparagine + L-Glutamate (R00578, EC 6.3.5.4). Catalysed by asparagine synthase (glutamine-hydrolysing): asnB (PSE45_09875), asnB (PSE45_10685).
- L-Glutamate => L-Glutamine. ATP + L-Glutamate + Ammonia <=> ADP + Orthophosphate + L-Glutamine (R00253, EC 6.3.1.2). Catalysed by glutamine synthetase: glnA (PSE45_15810), glnA (PSE45_23475).
- L-Glutamine => L-Glutamate. 2 L-Glutamate + NADP+ <=> L-Glutamine + 2-Oxoglutarate + NADPH + H+ (R00114, EC 1.4.1.13). Catalysed by glutamate synthase (NADPH) large chain: gltB (PSE45_15045).
- L-Threonine <=> Glycine. L-Threonine <=> Glycine + Acetaldehyde (R00751, EC 4.1.2.48). Catalysed by threonine aldolase: ltaE (PSE45_15645).
- Glycine <=> L-Serine. 5,10-Methylenetetrahydrofolate + Glycine + H2O <=> Tetrahydrofolate + L-Serine (R00945, EC 2.1.2.1). Catalysed by glycine hydroxymethyltransferase: PSE45_07370, PSE45_26000.
- L-Serine => Pyruvate. L-Serine <=> Pyruvate + Ammonia (R00220, EC 4.3.1.17, 4.3.1.19). Catalysed by L-serine dehydratase: PSE45_07375, sdaAA (PSE45_07380), PSE45_13685, sdaAA (PSE45_17095), sdaAB (PSE45_17100); threonine dehydratase: ilvA.
- (S)-1-Pyrroline-5-carboxylate => L-Proline. L-Proline + NAD+ <=> (S)-1-Pyrroline-5-carboxylate + NADH + H+ (R01248, EC 1.5.1.2). Catalysed by pyrroline-5-carboxylate reductase: PSE45_05190, proC.
- O-Phospho-L-serine => L-Cysteine. O-Phospho-L-serine + Hydrogen sulfide <=> L-Cysteine + Orthophosphate (R07274, EC 2.5.1.47). Catalysed by cysteine synthase: cysK.
- L-Histidinol => L-Histidine. L-Histidinol + 2 NAD+ + H2O <=> L-Histidine + 2 NADH + 2 H+ (R01158, EC 1.1.1.23). Catalysed by histidinol dehydrogenase: hisD.
- L-Leucine <=> 4-Methyl-2-oxopentanoate. L-Leucine + 2-Oxoglutarate <=> 4-Methyl-2-oxopentanoate + L-Glutamate (R01090, EC 2.6.1.42). Catalysed by branched-chain amino acid aminotransferase: PSE45_07895.

This pathway is Biosynthesis of amino acids - Brevibacillus parabrevis.
KEGG pathway bpab01230
Class: Pathway map

## Modules complete in this genome
- Lysine biosynthesis, DAP aminotransferase pathway, aspartate => lysine (M00527)
- Valine/isoleucine biosynthesis, pyruvate => valine / 2-oxobutanoate => isoleucine (M00019)
- Cysteine biosynthesis, serine => cysteine (M00021)
- Shikimate pathway, phosphoenolpyruvate + erythrose-4P => chorismate (M00022)
- Histidine biosynthesis, PRPP => histidine (M00026)
- Ornithine biosynthesis, glutamate => ornithine (M00028)
- Citrate cycle, first carbon oxidation, oxaloacetate => 2-oxoglutarate (M00010)
- Glycolysis, core module involving three-carbon compounds (M00002)
- PRPP biosynthesis, ribose-5P => PRPP (M00005)
- Pentose phosphate pathway, non-oxidative phase, fructose-6P => ribose-5P (M00007)
- Proline biosynthesis, glutamate => proline (M00015)
- Methionine biosynthesis, aspartate => homoserine => methionine (M00017)
- Threonine biosynthesis, aspartate => homoserine => threonine (M00018)
- Isoleucine biosynthesis, threonine => 2-oxobutanoate => isoleucine (M00570)
- Leucine biosynthesis, 2-oxoisovalerate => 2-oxoisocaproate (M00432)
- Arginine biosynthesis, ornithine => arginine (M00844)
